Model Exported from COBRA Toolbox (duartetorreserick/Genome-scale_metabolic_reconstruction): pyrimidine deoxyribonucleotides de novo biosynthesis III
Organism: an organism or community that the file does not name
6 reactions and 22 genes.
The model file names no subsystems; reactions are grouped by the subsystem or pathway that their identifiers have in BiGG, VMH, KEGG or MetaCyc, so a group may be only a fragment of its pathway.

- ATP + dUDP → ADP + dUTP in the cytosol. ATP:nucleoside-diphosphate phosphatransferase (EC 2.7.4.6), encoded by G_PHVUL.002G297900 or G_PHVUL.003G208500 or G_PHVUL.010G128100 or G_PHVUL.010G045400.
- H2O + dUTP → H+ + diphosphate + dUMP in the cytosol. dUTP nucleotidohydrolase (EC 3.6.1.23, 3.6.1.9), encoded by G_PHVUL.008G243100 or G_PHVUL.002G303900 or G_PHVUL.007G236950 or G_PHVUL.004G176900 or G_PHVUL.011G014800 or G_PHVUL.003G210800.
- H2O + CTP → H+ + phosphate + CDP in the cytosol. CTP diphosphohydrolase (EC 3.6.1.15), encoded by G_PHVUL.002G120700 or G_PHVUL.002G116601 or G_PHVUL.002G084900 or G_PHVUL.006G017211 or G_PHVUL.001G096900 or G_PHVUL.001G100100 or G_PHVUL.001G099900 or G_PHVUL.004G077550 or G_PHVUL.005G092700 or G_PHVUL.003G279000 or G_PHVUL.003G202500.
- ATP + dTMP → ADP + dTDP in the cytosol. ATP:dTMP phosphotransferase (EC 2.7.4.12, 2.7.4.13, 2.7.4.9), encoded by G_PHVUL.005G072200.
- ATP + dTDP → ADP + dTTP in the cytosol. ATP:nucleoside-diphosphate phosphatransferase (EC 2.7.4.6), no gene assigned.
- ATP + dCDP → ADP + dCTP in the cytosol. ATP:nucleoside-diphosphate phosphatransferase (EC 2.7.4.6), encoded by G_PHVUL.002G297900 or G_PHVUL.003G208500 or G_PHVUL.010G128100 or G_PHVUL.010G045400.

Genes: G_PHVUL.002G297900, G_PHVUL.003G208500, G_PHVUL.010G128100, G_PHVUL.010G045400, G_PHVUL.008G243100, G_PHVUL.002G303900, G_PHVUL.007G236950, G_PHVUL.004G176900, G_PHVUL.011G014800, G_PHVUL.003G210800, G_PHVUL.002G120700, G_PHVUL.002G116601, G_PHVUL.002G084900, G_PHVUL.006G017211, G_PHVUL.001G096900, G_PHVUL.001G100100, G_PHVUL.001G099900, G_PHVUL.004G077550, G_PHVUL.005G092700, G_PHVUL.003G279000, G_PHVUL.003G202500, G_PHVUL.005G072200